# De Novo Triacylglycerol Biosynthesis TG(22:0/22:0/22:6(4Z,7Z,10Z,13Z,16Z,19Z)) (SMP0092266, PW093287)

Organism: Rattus norvegicus
Category: Metabolic
Propagated by homology from PW020484

## Summary
A triglyceride (TG, triacylglycerol, TAG, or triacylglyceride) is an ester derived from glycerol and three fatty acids. Triglycerides are the main constituents of body fat in humans and other animals, as well as vegetable fat. They are also present in the blood to enable the bidirectional transference of adipose fat and blood glucose from the liver, and are a major component of human skin oils (Wikipedia). De novo biosynthesis of triglycerides is also known as the phosphatidic acid pathway, and it is mainly associated with the liver and adipose tissue. All membrane-localized enzymes are coloured dark green in the image. First, dihydroxyacetone phosphate (or glycerone phosphate) from glycolysis is used by the cytosolic enzyme glycerol-3-phosphate dehydrogenase [NAD(+)] to synthesize sn-glycerol 3-phosphate. Second, the mitochondrial outer membrane enzyme glycerol-3-phosphate acyltransferase esterifies an acyl-group to the sn-1 position of sn-glycerol 3-phosphate to form 1-acyl-sn-glycerol 3-phosphate (lysophosphatidic acid or LPA). The next three steps are localized to the endoplasmic reticulum membrane. The enzyme 1-acyl-sn-glycerol-3-phosphate acyltransferase converts LPA into phosphatidic acid (1,2-diacyl-sn-glycerol 3-phosphate) by esterifying an acyl-group to the sn-2 position of the glycerol backbone. Next, magnesium-dependent phosphatidate phosphatase catalyzes the conversion of phosphatidic acid into diacylglycerol. Last, the enzyme diacylglycerol O-acyltransferase synthesizes triacylglycerol from diacylglycerol and a fatty acyl-CoA.

## Reactions and transport
1. NADH + Dihydroxyacetone phosphate + Hydrogen Ion => NAD + Glycerol 3-phosphate; catalyst: Glycerol-3-phosphate dehydrogenase [NAD(+)], cytoplasmic (Gpd1l)
2. Docosanoyl-CoA + Glycerol 3-phosphate => Coenzyme A + LPA(22:0/0:0); catalyst: Glycerol-3-phosphate acyltransferase 2, mitochondrial (Gpat2)
3. Transport: LPA(22:0/0:0) [Mitochondrial Outer Membrane] => LPA(22:0/0:0) [Endoplasmic Reticulum Membrane]
4. Docosanoyl-CoA + LPA(22:0/0:0) => Coenzyme A + PA(22:0/22:0); catalyst: 1-acylglycerol-3-phosphate O-acyltransferase 1
5. PA(22:0/22:0) + Water => DG(22:0/22:0/0:0) + Phosphate; catalyst: Lipin 2
6. Docosahexaenoyl-CoA + DG(22:0/22:0/0:0) => Coenzyme A + TG(22:0/22:0/22:6(4Z,7Z,10Z,13Z,16Z,19Z)); catalyst: Diacylglycerol O-acyltransferase (Dgat1)

## Linked pathways
Glycolysis via Dihydroxyacetone phosphate

## Proteins
Glycerol-3-phosphate dehydrogenase [NAD(+)] (Gpd1l, D3ZAP9); Glycerol-3-phosphate acyltransferase 2, mitochondrial (Gpat2, D3ZI76); 1-acylglycerol-3-phosphate O-acyltransferase 1; Lipin 2; Diacylglycerol O-acyltransferase 1 (Dgat1, Q9ERM3)

## Metabolites
Coenzyme A; DG(22:0/22:0/0:0); Dihydroxyacetone phosphate; Docosahexaenoyl-CoA; Docosanoyl-CoA; Glycerol 3-phosphate; Hydrogen Ion; LPA(22:0/0:0); NAD; NADH; PA(22:0/22:0); Phosphate; TG(22:0/22:0/22:6(4Z,7Z,10Z,13Z,16Z,19Z)); Water